AGORA2 Staphylococcus capitis CR0101: Fatty acid synthesis
Organism: Staphylococcus capitis CR0101
130 reactions and 14 genes.

reaction | equation | compartment | EC | gene rule | PMID
3OAS121: 3-oxoacyl-[acyl-carrier-protein] synthase (n-C12:1) | cis-dec-3-enoyl-[acyl-carrier protein] (n-C10:1) + H+ + Malonyl-[acyl-carrier protein] => 3-oxo-cis-dodec-5-enoyl-[acyl-carrier protein] + acyl carrier protein + CO2 | cytosol | 2.3.1.41 | - | -
3OAS161: 3-oxoacyl-[acyl-carrier-protein] synthase (n-C16:1) | H+ + Malonyl-[acyl-carrier protein] + cis-tetradec-7-enoyl-[acyl-carrier protein] (n-C14:1) => 3-oxo-cis-palm-9-eoyl-[acyl-carrier protein] + acyl carrier protein + CO2 | cytosol | 2.3.1.41 | - | -
3OAS181: 3-oxoacyl-[acyl-carrier-protein] synthase (n-C18:1) | H+ + cis-hexadec-9-enoyl-[acyl-carrier protein] (n-C16:1) + Malonyl-[acyl-carrier protein] => 3-oxo-cis-vacc-11-enoyl-[acyl-carrier protein] + acyl carrier protein + CO2 | cytosol | 2.3.1.41 | - | -
3OAS2M3: 2-methylpropionyl-ACPmalonyl-[acyl-carrier-protein] C-acyltransferase (decarboxylating) | 2-methylpropionyl-ACP,isobutyryl-ACP + H+ + Malonyl-[acyl-carrier protein] => 4-methyl-3-oxo-pentanoyl-ACP + acyl carrier protein + CO2 | cytosol | 2.3.1.41 | (g.209242.CDS.1792 or g.209242.CDS.1606) and g.209242.CDS.1543 | -
3OAR4M5: 4-methyl-3-oxo-pentanoyl-ACPNADP+ oxidoreductase | 4-methyl-3-oxo-pentanoyl-ACP + H+ + NADPH <=> 4-methyl-3-hydroxy-pentanoyl-ACP + NADP+ | cytosol | 1.1.1.100 | g.209242.CDS.1814 or g.209242.CDS.1774 or g.209242.CDS.511 or g.209242.CDS.30 | -
3HAD4M5: 4-methyl-3-hydroxy-pentanoyl-ACP hydro-lyase | 4-methyl-3-hydroxy-pentanoyl-ACP => 4-methyl-trans-pent-2-enoyl-ACP + H2O | cytosol | 4.2.1.59 | g.209242.CDS.2302 | -
EAR4M5x: 4-methyl-trans-pent-2-enoyl-ACPNAD+ oxidoreductase (A-specific) | 4-methyl-trans-pent-2-enoyl-ACP + H+ + NADH => 4-methyl-pentanoyl-ACP + NAD+ | cytosol | 1.3.1.9 | g.209242.CDS.1916 | -
3OAS4M5: 4-methyl-pentanoyl-ACPmalonyl-[acyl-carrier-protein] C-acyltransferase (decarboxylating) | 4-methyl-pentanoyl-ACP + H+ + Malonyl-[acyl-carrier protein] => 6-methyl-3-oxo-heptanoyl-ACP + acyl carrier protein + CO2 | cytosol | 2.3.1.41 | g.209242.CDS.1543 and (g.209242.CDS.1606 or g.209242.CDS.1792) | -
3OAR6M7: 6-methyl-3-oxo-heptanoyl-ACPNADP+ oxidoreductase | 6-methyl-3-oxo-heptanoyl-ACP + H+ + NADPH <=> 6-methyl-3-hydroxy-heptanoyl-ACP + NADP+ | cytosol | 1.1.1.100 | g.209242.CDS.30 or g.209242.CDS.511 or g.209242.CDS.1814 or g.209242.CDS.1774 | -
3HAD6M7: 6-methyl-3-hydroxy-heptanoyl-ACP hydro-lyase | 6-methyl-3-hydroxy-heptanoyl-ACP => 6-methyl-trans-hept-2-enoyl-ACP + H2O | cytosol | 4.2.1.59 | g.209242.CDS.2302 | -
EAR6M7x: 6-methyl-trans-hept-2-enoyl-ACPNAD+ oxidoreductase (A-specific) | 6-methyl-trans-hept-2-enoyl-ACP + H+ + NADH => 6-methyl-heptanoyl-ACP + NAD+ | cytosol | 1.3.1.9 | g.209242.CDS.1916 | -
3OAS6M7: 6-methyl-heptanoyl-ACPmalonyl-[acyl-carrier-protein] C-acyltransferase (decarboxylating) | 6-methyl-heptanoyl-ACP + H+ + Malonyl-[acyl-carrier protein] => 8-methyl-3-oxo-nonanoyl-ACP + acyl carrier protein + CO2 | cytosol | 2.3.1.41 | (g.209242.CDS.1792 or g.209242.CDS.1606) and g.209242.CDS.1543 | -
3OAR8M9: 8-methyl-3-oxo-nonanoyl-ACPNADP+ oxidoreductase | 8-methyl-3-oxo-nonanoyl-ACP + H+ + NADPH <=> 8-methyl-3-hydroxy-nonanoyl-ACP + NADP+ | cytosol | 1.1.1.100 | g.209242.CDS.511 or g.209242.CDS.1814 or g.209242.CDS.1774 or g.209242.CDS.30 | -
3HAD8M9: 8-methyl-3-hydroxy-nonanoyl-ACP hydro-lyase | 8-methyl-3-hydroxy-nonanoyl-ACP => 8-methyl-trans-non-2-enoyl-ACP + H2O | cytosol | 4.2.1.59 | g.209242.CDS.2302 | -
EAR8M9x: 8-methyl-trans-non-2-enoyl-ACPNAD+ oxidoreductase (A-specific) | 8-methyl-trans-non-2-enoyl-ACP + H+ + NADH => 8-methyl-nonanoyl-ACP + NAD+ | cytosol | 1.3.1.9 | g.209242.CDS.1916 | -
3OAS8M9: 8-methyl-nonanoyl-ACPmalonyl-[acyl-carrier-protein] C-acyltransferase (decarboxylating) | 8-methyl-nonanoyl-ACP + H+ + Malonyl-[acyl-carrier protein] => 10-methyl-3-oxo-undecanoyl-ACP + acyl carrier protein + CO2 | cytosol | 2.3.1.41 | (g.209242.CDS.1792 or g.209242.CDS.1606) and g.209242.CDS.1543 | -
3OAR10M11: 10-methyl-3-oxo-undecanoyl-ACPNADP+ oxidoreductase | 10-methyl-3-oxo-undecanoyl-ACP + H+ + NADPH <=> 10-methyl-3-hydroxy-undecanoyl-ACP + NADP+ | cytosol | 1.1.1.100 | g.209242.CDS.1774 or g.209242.CDS.1814 or g.209242.CDS.511 or g.209242.CDS.30 | -
3HAD10M11: 10-methyl-3-hydroxy-undecanoyl-ACP hydro-lyase | 10-methyl-3-hydroxy-undecanoyl-ACP => 10-methyl-trans-undec-2-enoyl-ACP + H2O | cytosol | 4.2.1.59 | g.209242.CDS.2302 | -
EAR10M11x: 10-methyl-trans-undec-2-enoyl-ACPNAD+ oxidoreductase (A-specific) | 10-methyl-trans-undec-2-enoyl-ACP + H+ + NADH => 10-methyl-undecanoyl-ACP + NAD+ | cytosol | 1.3.1.9 | g.209242.CDS.1916 | -
3OAS10M11: 10-methyl-undecanoyl-ACPmalonyl-[acyl-carrier-protein] C-acyltransferase (decarboxylating) | 10-methyl-undecanoyl-ACP + H+ + Malonyl-[acyl-carrier protein] => 12-methyl-3-oxo-tridecanoyl-ACP + acyl carrier protein + CO2 | cytosol | 2.3.1.41 | (g.209242.CDS.1606 or g.209242.CDS.1792) and g.209242.CDS.1543 | -
3OAR12M13: 12-methyl-3-oxo-tridecanoyl-ACPNADP+ oxidoreductase | 12-methyl-3-oxo-tridecanoyl-ACP + H+ + NADPH <=> 12-methyl-3-hydroxy-tridecanoyl-ACP + NADP+ | cytosol | 1.1.1.100 | g.209242.CDS.511 or g.209242.CDS.1814 or g.209242.CDS.1774 or g.209242.CDS.30 | -
3HAD12M13: 12-methyl-3-hydroxy-tridecanoyl-ACP hydro-lyase | 12-methyl-3-hydroxy-tridecanoyl-ACP => 12-methyl-trans-tridec-2-enoyl-ACP + H2O | cytosol | 4.2.1.59 | g.209242.CDS.2302 | -
EAR12M13x: 12-methyl-trans-tridec-2-enoyl-ACPNAD+ oxidoreductase (A-specific) | 12-methyl-trans-tridec-2-enoyl-ACP + H+ + NADH => 12-methyl-tridecanoyl-ACP + NAD+ | cytosol | 1.3.1.9 | g.209242.CDS.1916 | -
3OAS12M13: 12-methyl-tridecanoyl-ACPmalonyl-[acyl-carrier-protein] C-acyltransferase (decarboxylating) | 12-methyl-tridecanoyl-ACP + H+ + Malonyl-[acyl-carrier protein] => 14-methyl-3-oxo-pentadecanoyl-ACP + acyl carrier protein + CO2 | cytosol | 2.3.1.41 | g.209242.CDS.1543 and (g.209242.CDS.1792 or g.209242.CDS.1606) | -
3OAR14M15: 14-methyl-3-oxo-pentadecanoyl-ACPNADP+ oxidoreductase | 14-methyl-3-oxo-pentadecanoyl-ACP + H+ + NADPH <=> 14-methyl-3-hydroxy-pentadecanoyl-ACP + NADP+ | cytosol | 1.1.1.100 | g.209242.CDS.511 or g.209242.CDS.1814 or g.209242.CDS.1774 or g.209242.CDS.30 | -
3HAD14M15: 14-methyl-3-hydroxy-pentadecanoyl-ACP hydro-lyase | 14-methyl-3-hydroxy-pentadecanoyl-ACP => 14-methyl-trans-pentadec-2-enoyl-ACP + H2O | cytosol | 4.2.1.59 | g.209242.CDS.2302 | -
EAR14M15x: 14-methyl-trans-pentadec-2-enoyl-ACPNAD+ oxidoreductase (A-specific) | 14-methyl-trans-pentadec-2-enoyl-ACP + H+ + NADH => 14-methyl-pentadecanoyl-ACP + NAD+ | cytosol | 1.3.1.9 | g.209242.CDS.1916 | -
3OAS3M4: 3-methylbutanoyl-ACPmalonyl-[acyl-carrier-protein] C-acyltransferase (decarboxylating) | 3-methylbutanoyl-ACP,isovaleryl-ACP + H+ + Malonyl-[acyl-carrier protein] => 5-methyl-3-oxo-hexanoyl-ACP + acyl carrier protein + CO2 | cytosol | 2.3.1.41 | (g.209242.CDS.1792 or g.209242.CDS.1606) and g.209242.CDS.1543 | -
3OAR5M6: 5-methyl-3-oxo-hexanoyl-ACPNADP+ oxidoreductase | 5-methyl-3-oxo-hexanoyl-ACP + H+ + NADPH <=> 5-methyl-3-hydroxy-hexanoyl-ACP + NADP+ | cytosol | 1.1.1.100 | g.209242.CDS.1774 or g.209242.CDS.1814 or g.209242.CDS.511 or g.209242.CDS.30 | -
3HAD5M6: 5-methyl-3-hydroxy-hexanoyl-ACP hydro-lyase | 5-methyl-3-hydroxy-hexanoyl-ACP => 5-methyl-trans-hex-2-enoyl-ACP + H2O | cytosol | 4.2.1.59 | g.209242.CDS.2302 | -
EAR5M6x: 5-methyl-trans-hex-2-enoyl-ACPNAD+ oxidoreductase (A-specific) | 5-methyl-trans-hex-2-enoyl-ACP + H+ + NADH => 5-methyl-hexanoyl-ACP + NAD+ | cytosol | 1.3.1.9 | g.209242.CDS.1916 | -
3OAS5M6: 5-methyl-hexanoyl-ACPmalonyl-[acyl-carrier-protein] C-acyltransferase (decarboxylating) | 5-methyl-hexanoyl-ACP + H+ + Malonyl-[acyl-carrier protein] => 7-methyl-3-oxo-octanoyl-ACP + acyl carrier protein + CO2 | cytosol | 2.3.1.41 | (g.209242.CDS.1606 or g.209242.CDS.1792) and g.209242.CDS.1543 | -
3OAR7M8: 7-methyl-3-oxo-octanoyl-ACPNADP+ oxidoreductase | 7-methyl-3-oxo-octanoyl-ACP + H+ + NADPH <=> 7-methyl-3-hydroxy-octanoyl-ACP + NADP+ | cytosol | 1.1.1.100 | g.209242.CDS.30 or g.209242.CDS.1774 or g.209242.CDS.1814 or g.209242.CDS.511 | -
3HAD7M8: 7-methyl-3-hydroxy-octanoyl-ACP hydro-lyase | 7-methyl-3-hydroxy-octanoyl-ACP => 7-methyl-trans-oct-2-enoyl-ACP + H2O | cytosol | 4.2.1.59 | g.209242.CDS.2302 | -
EAR7M8x: 7-methyl-trans-oct-2-enoyl-ACPNAD+ oxidoreductase (A-specific) | 7-methyl-trans-oct-2-enoyl-ACP + H+ + NADH => 7-methyl-octanoyl-ACP + NAD+ | cytosol | 1.3.1.9 | g.209242.CDS.1916 | -
3OAS7M8: 7-methyl-octanoyl-ACPmalonyl-[acyl-carrier-protein] C-acyltransferase (decarboxylating) | 7-methyl-octanoyl-ACP + H+ + Malonyl-[acyl-carrier protein] => 9-methyl-3-oxo-decanoyl-ACP + acyl carrier protein + CO2 | cytosol | 2.3.1.41 | (g.209242.CDS.1606 or g.209242.CDS.1792) and g.209242.CDS.1543 | -
3OAR9M10: 9-methyl-3-oxo-decanoyl-ACPNADP+ oxidoreductase | 9-methyl-3-oxo-decanoyl-ACP + H+ + NADPH <=> 9-methyl-3-hydroxy-decanoyl-ACP + NADP+ | cytosol | 1.1.1.100 | g.209242.CDS.511 or g.209242.CDS.1814 or g.209242.CDS.1774 or g.209242.CDS.30 | -
3HAD9M10: 9-methyl-3-hydroxy-decanoyl-ACP hydro-lyase | 9-methyl-3-hydroxy-decanoyl-ACP => 9-methyl-trans-dec-2-enoyl-ACP + H2O | cytosol | 4.2.1.59 | g.209242.CDS.2302 | -
EAR9M10x: 9-methyl-trans-dec-2-enoyl-ACPNAD+ oxidoreductase (A-specific) | 9-methyl-trans-dec-2-enoyl-ACP + H+ + NADH => 9-methyl-decanoyl-ACP + NAD+ | cytosol | 1.3.1.9 | g.209242.CDS.1916 | -
3OAS9M10: 9-methyl-decanoyl-ACPmalonyl-[acyl-carrier-protein] C-acyltransferase (decarboxylating) | 9-methyl-decanoyl-ACP + H+ + Malonyl-[acyl-carrier protein] => 11-methyl-3-oxo-dodecanoyl-ACP + acyl carrier protein + CO2 | cytosol | 2.3.1.41 | (g.209242.CDS.1792 or g.209242.CDS.1606) and g.209242.CDS.1543 | -
3OAR11M12: 11-methyl-3-oxo-dodecanoyl-ACPNADP+ oxidoreductase | 11-methyl-3-oxo-dodecanoyl-ACP + H+ + NADPH <=> 11-methyl-3-hydroxy-dodecanoyl-ACP + NADP+ | cytosol | 1.1.1.100 | g.209242.CDS.30 or g.209242.CDS.1814 or g.209242.CDS.1774 or g.209242.CDS.511 | -
3HAD11M12: 11-methyl-3-hydroxy-dodecanoyl-ACP hydro-lyase | 11-methyl-3-hydroxy-dodecanoyl-ACP => 11-methyl-trans-dodec-2-enoyl-ACP + H2O | cytosol | 4.2.1.59 | g.209242.CDS.2302 | -
EAR11M12x: 11-methyl-trans-dodec-2-enoyl-ACPNAD+ oxidoreductase (A-specific) | 11-methyl-trans-dodec-2-enoyl-ACP + H+ + NADH => 11-methyl-dodecanoyl-ACP + NAD+ | cytosol | 1.3.1.9 | g.209242.CDS.1916 | -
3OAS11M12: 11-methyl-dodecanoyl-ACPmalonyl-[acyl-carrier-protein] C-acyltransferase (decarboxylating) | 11-methyl-dodecanoyl-ACP + H+ + Malonyl-[acyl-carrier protein] => 13-methyl-3-oxo-tetra-decanoyl-ACP + acyl carrier protein + CO2 | cytosol | 2.3.1.41 | (g.209242.CDS.1792 or g.209242.CDS.1606) and g.209242.CDS.1543 | -
3OAR13M14: 13-methyl-3-oxo-tetra-decanoyl-ACPNADP+ oxidoreductase | 13-methyl-3-oxo-tetra-decanoyl-ACP + H+ + NADPH <=> 13-methyl-3-hydroxy-tetra-decanoyl-ACP + NADP+ | cytosol | 1.1.1.100 | g.209242.CDS.511 or g.209242.CDS.1774 or g.209242.CDS.1814 or g.209242.CDS.30 | -
3HAD13M14: 13-methyl-3-hydroxy-tetra-decanoyl-ACP hydro-lyase | 13-methyl-3-hydroxy-tetra-decanoyl-ACP => 13-methyl-trans-tetra-dec-2-enoyl-ACP + H2O | cytosol | 4.2.1.59 | g.209242.CDS.2302 | -
EAR13M14x: 13-methyl-trans-tetra-dec-2-enoyl-ACPNAD+ oxidoreductase (A-specific) | 13-methyl-trans-tetra-dec-2-enoyl-ACP + H+ + NADH => 13-methyl-tetra-decanoyl-ACP + NAD+ | cytosol | 1.3.1.9 | g.209242.CDS.1916 | -
3OAS13M14: 13-methyl-tetra-decanoyl-ACPmalonyl-[acyl-carrier-protein] C-acyltransferase (decarboxylating) | 13-methyl-tetra-decanoyl-ACP + H+ + Malonyl-[acyl-carrier protein] => 15-methyl-3-oxo-hexa-decanoyl-ACP + acyl carrier protein + CO2 | cytosol | 2.3.1.41 | g.209242.CDS.1543 and (g.209242.CDS.1792 or g.209242.CDS.1606) | -
3OAR15M16: 15-methyl-3-oxo-hexa-decanoyl-ACPNADP+ oxidoreductase | 15-methyl-3-oxo-hexa-decanoyl-ACP + H+ + NADPH <=> 15-methyl-3-hydroxy-hexa-decanoyl-ACP + NADP+ | cytosol | 1.1.1.100 | g.209242.CDS.30 or g.209242.CDS.1814 or g.209242.CDS.1774 or g.209242.CDS.511 | -
3HAD15M16: 15-methyl-3-hydroxy-hexa-decanoyl-ACP hydro-lyase | 15-methyl-3-hydroxy-hexa-decanoyl-ACP => 15-methyl-trans-hexa-dec-2-enoyl-ACP + H2O | cytosol | 4.2.1.59 | g.209242.CDS.2302 | -
EAR15M16x: 15-methyl-trans-hexa-dec-2-enoyl-ACPNAD+ oxidoreductase (A-specific) | 15-methyl-trans-hexa-dec-2-enoyl-ACP + H+ + NADH => 15-methyl-hexa-decanoyl-ACP + NAD+ | cytosol | 1.3.1.9 | g.209242.CDS.1916 | -
3OAS4M3O6: 4-methyl-3-oxo-hexanoyl-ACPmalonyl-[acyl-carrier-protein] C-acyltransferase (decarboxylating) | 2-methylbutanoyl-ACP,2-methylbutyryl-ACP + H+ + Malonyl-[acyl-carrier protein] => 4-methyl-3-oxo-hexanoyl-ACP + acyl carrier protein + CO2 | cytosol | 2.3.1.41 | g.209242.CDS.1543 and (g.209242.CDS.1606 or g.209242.CDS.1792) | -
3OAR4M6: 4-methyl-3-oxo-hexanoyl-ACPNADP+ oxidoreductase | 4-methyl-3-oxo-hexanoyl-ACP + H+ + NADPH <=> 4-methyl-3-hydroxy-hexanoyl-ACP + NADP+ | cytosol | 1.1.1.100 | g.209242.CDS.511 or g.209242.CDS.1774 or g.209242.CDS.1814 or g.209242.CDS.30 | -
3HAD4M6: 4-methyl-3-hydroxy-hexanoyl-ACP hydro-lyase | 4-methyl-3-hydroxy-hexanoyl-ACP => 4-methyl-trans-hex-2-enoyl-ACP + H2O | cytosol | 4.2.1.59 | g.209242.CDS.2302 | -
EAR4M6x: 4-methyl-trans-hex-2-enoyl-ACPNAD+ oxidoreductase (A-specific) | 4-methyl-trans-hex-2-enoyl-ACP + H+ + NADH => 4-methyl-hexanoyl-ACP + NAD+ | cytosol | 1.3.1.9 | g.209242.CDS.1916 | -
3OAS4M6: 4-methyl-hexanoyl-ACPmalonyl-[acyl-carrier-protein] C-acyltransferase (decarboxylating) | 4-methyl-hexanoyl-ACP + H+ + Malonyl-[acyl-carrier protein] => 6-methyl-3-oxo-octanoyl-ACP + acyl carrier protein + CO2 | cytosol | 2.3.1.41 | (g.209242.CDS.1792 or g.209242.CDS.1606) and g.209242.CDS.1543 | -
3OAR6M8: 6-methyl-3-oxo-octanoyl-ACPNADP+ oxidoreductase | 6-methyl-3-oxo-octanoyl-ACP + H+ + NADPH <=> 6-methyl-3-hydroxy-octanoyl-ACP + NADP+ | cytosol | 1.1.1.100 | g.209242.CDS.30 or g.209242.CDS.511 or g.209242.CDS.1814 or g.209242.CDS.1774 | -
3HAD6M8: 6-methyl-3-hydroxy-octanoyl-ACP hydro-lyase | 6-methyl-3-hydroxy-octanoyl-ACP => 6-methyl-trans-oct-2-enoyl-ACP + H2O | cytosol | 4.2.1.59 | g.209242.CDS.2302 | -
EAR6M8x: 6-methyl-trans-oct-2-enoyl-ACPNAD+ oxidoreductase (A-specific) | 6-methyl-trans-oct-2-enoyl-ACP + H+ + NADH => 6-methyl-octanoyl-ACP + NAD+ | cytosol | 1.3.1.9 | g.209242.CDS.1916 | -
3OAS6M8: 6-methyl-octanoyl-ACPmalonyl-[acyl-carrier-protein] C-acyltransferase (decarboxylating) | 6-methyl-octanoyl-ACP + H+ + Malonyl-[acyl-carrier protein] => 8-methyl-3-oxo-decanoyl-ACP + acyl carrier protein + CO2 | cytosol | 2.3.1.41 | (g.209242.CDS.1606 or g.209242.CDS.1792) and g.209242.CDS.1543 | -
3OAR8M10: 8-methyl-3-oxo-decanoyl-ACPNADP+ oxidoreductase | 8-methyl-3-oxo-decanoyl-ACP + H+ + NADPH <=> 8-methyl-3-hydroxy-decanoyl-ACP + NADP+ | cytosol | 1.1.1.100 | g.209242.CDS.30 or g.209242.CDS.1774 or g.209242.CDS.1814 or g.209242.CDS.511 | -
3HAD8M10: 8-methyl-3-hydroxy-decanoyl-ACP hydro-lyase | 8-methyl-3-hydroxy-decanoyl-ACP => 8-methyl-trans-dec-2-enoyl-ACP + H2O | cytosol | 4.2.1.59 | g.209242.CDS.2302 | -
EAR8M10x: 8-methyl-trans-dec-2-enoyl-ACPNAD+ oxidoreductase (A-specific) | 8-methyl-trans-dec-2-enoyl-ACP + H+ + NADH => 8-methyl-decanoyl-ACP + NAD+ | cytosol | 1.3.1.9 | g.209242.CDS.1916 | -
3OAS8M10: 8-methyl-decanoyl-ACPmalonyl-[acyl-carrier-protein] C-acyltransferase (decarboxylating) | 8-methyl-decanoyl-ACP + H+ + Malonyl-[acyl-carrier protein] => 10-methyl-3-oxo-dodecanoyl-ACP + acyl carrier protein + CO2 | cytosol | 2.3.1.41 | (g.209242.CDS.1792 or g.209242.CDS.1606) and g.209242.CDS.1543 | -
3OAR10M12: 10-methyl-3-oxo-dodecanoyl-ACPNADP+ oxidoreductase | 10-methyl-3-oxo-dodecanoyl-ACP + H+ + NADPH <=> 10-methyl-3-hydroxy-dodecanoyl-ACP + NADP+ | cytosol | 1.1.1.100 | g.209242.CDS.1814 or g.209242.CDS.1774 or g.209242.CDS.511 or g.209242.CDS.30 | -
3HAD10M12: 10-methyl-3-hydroxy-dodecanoyl-ACP hydro-lyase | 10-methyl-3-hydroxy-dodecanoyl-ACP => 10-methyl-trans-dodec-2-enoyl-ACP + H2O | cytosol | 4.2.1.59 | g.209242.CDS.2302 | -
EAR10M12x: 10-methyl-trans-dodec-2-enoyl-ACPNAD+ oxidoreductase (A-specific) | 10-methyl-trans-dodec-2-enoyl-ACP + H+ + NADH => 10-methyl-dodecanoyl-ACP + NAD+ | cytosol | 1.3.1.9 | g.209242.CDS.1916 | -
3OAS10M12: 10-methyl-dodecanoyl-ACPmalonyl-[acyl-carrier-protein] C-acyltransferase (decarboxylating) | 10-methyl-dodecanoyl-ACP + H+ + Malonyl-[acyl-carrier protein] => 12-methyl-3-oxo-tetra-decanoyl-ACP + acyl carrier protein + CO2 | cytosol | 2.3.1.41 | g.209242.CDS.1543 and (g.209242.CDS.1792 or g.209242.CDS.1606) | -
3OAR12M14: 12-methyl-3-oxo-tetra-decanoyl-ACPNADP+ oxidoreductase | 12-methyl-3-oxo-tetra-decanoyl-ACP + H+ + NADPH <=> 12-methyl-3-hydroxy-tetra-decanoyl-ACP + NADP+ | cytosol | 1.1.1.100 | g.209242.CDS.511 or g.209242.CDS.1814 or g.209242.CDS.1774 or g.209242.CDS.30 | -
3HAD12M14: 12-methyl-3-hydroxy-tetra-decanoyl-ACP hydro-lyase | 12-methyl-3-hydroxy-tetra-decanoyl-ACP => 12-methyl-trans-tetra-dec-2-enoyl-ACP + H2O | cytosol | 4.2.1.59 | g.209242.CDS.2302 | -
EAR12M14x: 12-methyl-trans-tetra-dec-2-enoyl-ACPNAD+ oxidoreductase (A-specific) | 12-methyl-trans-tetra-dec-2-enoyl-ACP + H+ + NADH => 12-methyl-tetra-decanoyl-ACP + NAD+ | cytosol | 1.3.1.9 | g.209242.CDS.1916 | -
3OAS12M14: 12-methyl-tetra-decanoyl-ACPmalonyl-[acyl-carrier-protein] C-acyltransferase (decarboxylating) | 12-methyl-tetra-decanoyl-ACP + H+ + Malonyl-[acyl-carrier protein] => 14-methyl-3-oxo-hexa-decanoyl-ACP + acyl carrier protein + CO2 | cytosol | 2.3.1.41 | g.209242.CDS.1543 and (g.209242.CDS.1606 or g.209242.CDS.1792) | -
3OAR14M16: 14-methyl-3-oxo-hexa-decanoyl-ACPNADP+ oxidoreductase | 14-methyl-3-oxo-hexa-decanoyl-ACP + H+ + NADPH <=> 14-methyl-3-hydroxy-hexa-decanoyl-ACP + NADP+ | cytosol | 1.1.1.100 | g.209242.CDS.30 or g.209242.CDS.511 or g.209242.CDS.1774 or g.209242.CDS.1814 | -
3HAD14M16: 14-methyl-3-hydroxy-hexa-decanoyl-ACP hydro-lyase | 14-methyl-3-hydroxy-hexa-decanoyl-ACP => 14-methyl-trans-hexa-dec-2-enoyl-ACP + H2O | cytosol | 4.2.1.59 | g.209242.CDS.2302 | -
EAR14M16x: 14-methyl-trans-hexa-dec-2-enoyl-ACPNAD+ oxidoreductase (A-specific) | 14-methyl-trans-hexa-dec-2-enoyl-ACP + H+ + NADH => 14-methyl-hexa-decanoyl-ACP + NAD+ | cytosol | 1.3.1.9 | g.209242.CDS.1916 | -
EAR121x: enoyl-[acyl-carrier-protein] reductase (NADH) (n-C12:1) | H+ + NADH + trans-3-cis-5-dodecenoyl-[acyl-carrier protein] => cis-dodec-5-enoyl-[acyl-carrier protein] (n-C12:1) + NAD+ | cytosol | 1.3.1.9 | - | -
3OAS141: 3-oxoacyl-[acyl-carrier-protein] synthase (n-C14:1) | cis-dodec-5-enoyl-[acyl-carrier protein] (n-C12:1) + H+ + Malonyl-[acyl-carrier protein] => 3-oxo-cis-myristol-7-eoyl-[acyl-carrier protein] + acyl carrier protein + CO2 | cytosol | 2.3.1.41 | - | -
ECOAH1R: 3-hydroxyacyl-CoA ((R)-3-hydroxybutanoyl-CoA) | (R)-3-hydroxybutanoyl-CoA(4-) <=> crotonoyl-CoA(4-) + H2O | cytosol | 4.2.1.55 | g.209242.CDS.1356 | -
FACOAL140: fatty-acid--CoA ligase (tetradecanoate) | ATP + CoA + tetradecanoate (n-C14:0) <=> AMP + Diphosphate + Tetradecanoyl-CoA (n-C14:0CoA) | cytosol | - | g.209242.CDS.1051 or g.209242.CDS.1877 | -
FACOAL160i: C160 Fatty Acid Activation | ATP + CoA + Hexadecanoate (n-C16:0) => AMP + Palmitoyl-CoA (n-C16:0CoA) + Diphosphate | cytosol | 6.2.1.3 | g.209242.CDS.1877 or g.209242.CDS.1051 | -
FACOAL161: Fatty-Acid- Coenzyme A Ligase (Hexadecenoate) | ATP + CoA + Hexadecenoate (n-C16:1) <=> AMP + Hexadecenoyl-CoA (n-C16:1CoA) + Diphosphate | cytosol | - | g.209242.CDS.1051 or g.209242.CDS.1877 | -
FACOAL180i: C180 Fatty Acid Activation | ATP + CoA + octadecanoate (n-C18:0) => AMP + Diphosphate + Stearoyl-CoA (n-C18:0CoA) | cytosol | 6.2.1.3 | g.209242.CDS.1051 or g.209242.CDS.1877 | -
FACOAL181i: C181 Fatty Acid Activation | ATP + CoA + octadecenoate (n-C18:1) => AMP + Octadecenoyl-CoA (n-C18:1CoA) + Diphosphate | cytosol | 6.2.1.3 | g.209242.CDS.1051 or g.209242.CDS.1877 | -
FACOALAI15: fatty-acid--CoA ligase (ANTEISO15) | ATP + CoA + Fatty acid (Anteiso-C15:0) <=> fa4coa,Anteiso-C15:0 CoA Anteisopentadecanoyl-CoA + AMP + Diphosphate | cytosol | 6.2.1.3 | g.209242.CDS.1051 or g.209242.CDS.1877 | -
FACOALAI17: fatty-acid--CoA ligase (ANTEISO17) | ATP + CoA + Fatty acid (Anteiso-C17:0) <=> fa12coa,Anteiso-C17:0 CoA Anteisoheptadecanoyl-CoA + AMP + Diphosphate | cytosol | 6.2.1.3 | g.209242.CDS.1051 or g.209242.CDS.1877 | -
FACOALI14: fatty-acid--CoA ligase (ISO14) | ATP + CoA + Fatty acid (Iso-C14:0) <=> AMP + fa1coa,Iso-C14:0 CoA Isotetradecanoyl-CoA + Diphosphate | cytosol | 6.2.1.3 | g.209242.CDS.1051 or g.209242.CDS.1877 | -
FACOALI15: fatty-acid--CoA ligase (ISO15) | ATP + CoA + Fatty acid (Iso-C15:0) <=> AMP + fa3coa,Iso-C15:0 CoA Isopentadecanoyl-CoA + Diphosphate | cytosol | 6.2.1.3 | g.209242.CDS.1051 or g.209242.CDS.1877 | -
FACOALI16: fatty-acid--CoA ligase (ISO16) | ATP + CoA + Fatty acid (iso-C16:0) <=> AMP + fa6coa,Iso-C16:0 CoA Isohexadecanoyl-CoA + Diphosphate | cytosol | 6.2.1.3 | g.209242.CDS.1877 or g.209242.CDS.1051 | -
FACOALI17: fatty-acid--CoA ligase (ISO17) | ATP + CoA + Fatty acid (Iso-C17:0) <=> AMP + fa11coa, Iso-C17:0 CoA Isoheptadecanoyl-CoA + Diphosphate | cytosol | 6.2.1.3 | g.209242.CDS.1051 or g.209242.CDS.1877 | -
HACD1: 3-hydroxyacyl-CoA dehydrogenase (acetoacetyl-CoA) | Acetoacetyl-CoA + H+ + NADH <=> (S)-3-hydroxybutanoyl-CoA(4-) + NAD+ | cytosol | 1.1.1.35 | (unknown gene and (g.209242.CDS.1910 or g.209242.CDS.2299)) or (g.209242.CDS.2299 or g.209242.CDS.1910) | -
HACD2: 3-hydroxyacyl-CoA dehydrogenase (3-oxohexanoyl-CoA) | 3-Oxohexanoyl-CoA + H+ + NADH <=> (S)-3-Hydroxyhexanoyl-CoA + NAD+ | cytosol | 1.1.1.35 | (unknown gene and (g.209242.CDS.1910 or g.209242.CDS.2299)) or (g.209242.CDS.1910 or g.209242.CDS.2299) | -
HACD3: 3-hydroxyacyl-CoA dehydrogenase (3-oxooctanoyl-CoA) | 3-Oxooctanoyl-CoA + H+ + NADH <=> (S)-3-Hydroxyoctanoyl-CoA + NAD+ | cytosol | 1.1.1.35 | ((g.209242.CDS.2299 or g.209242.CDS.1910) and unknown gene) or (g.209242.CDS.2299 or g.209242.CDS.1910) | -
HACD4: 3-hydroxyacyl-CoA dehydrogenase (3-oxodecanoyl-CoA) | 3-Oxodecanoyl-CoA + H+ + NADH <=> (S)-3-Hydroxydecanoyl-CoA + NAD+ | cytosol | 1.1.1.35 | ((g.209242.CDS.2299 or g.209242.CDS.1910) and unknown gene) or (g.209242.CDS.2299 or g.209242.CDS.1910) | -
HACD5: 3-hydroxyacyl-CoA dehydrogenase (3-oxododecanoyl-CoA) | 3-Oxododecanoyl-CoA + H+ + NADH <=> (S)-3-Hydroxydodecanoyl-CoA + NAD+ | cytosol | 1.1.1.35 | ((g.209242.CDS.2299 or g.209242.CDS.1910) and unknown gene) or (g.209242.CDS.1910 or g.209242.CDS.2299) | -
HACD6: 3-hydroxyacyl-CoA dehydrogenase (3-oxotetradecanoyl-CoA) | 3-Oxotetradecanoyl-CoA + H+ + NADH <=> (S)-3-Hydroxytetradecanoyl-CoA + NAD+ | cytosol | 1.1.1.35 | ((g.209242.CDS.2299 or g.209242.CDS.1910) and unknown gene) or (g.209242.CDS.2299 or g.209242.CDS.1910) | -
HACD7: 3-hydroxyacyl-CoA dehydrogenase (3-oxohexadecanoyl-CoA) | 3-oxopalmitoyl-CoA(4-) + H+ + NADH <=> (S)-3-Hydroxyhexadecanoyl-CoA + NAD+ | cytosol | 1.1.1.35 | (unknown gene and (g.209242.CDS.2299 or g.209242.CDS.1910)) or (g.209242.CDS.2299 or g.209242.CDS.1910) | -
HACD9: 3-hydroxyacyl-CoA dehydrogenase (2-Methylacetoacetyl-CoA) | (2S,3S)-3-hydroxy-2-methylbutanoyl-CoA(4-) + NAD+ <=> 2-methylacetoacetyl-CoA(4-) + H+ + NADH | cytosol | 1.1.1.35 | (unknown gene and (g.209242.CDS.1910 or g.209242.CDS.2299)) or (g.209242.CDS.1910 or g.209242.CDS.2299) | -
HADPCOADH3: 3-hydroxyadipyl-CoA dehydrogenase (NADH) | (3S)-3-Hydroxyadipyl-CoA + NAD+ => H+ + NADH + 3-Oxoadipyl-CoA | cytosol | 1.1.1.35 | ((g.209242.CDS.2299 or g.209242.CDS.1910) and unknown gene) or (g.209242.CDS.2299 or g.209242.CDS.1910) | -
KAS14: beta-ketoacyl-ACP synthase | Acetyl-ACP + H+ + Malonyl-[acyl-carrier protein] => acyl carrier protein + Acetoacetyl-ACP + CO2 | cytosol | 2.3.1.41 | g.209242.CDS.1543 and (g.209242.CDS.1792 or g.209242.CDS.1606) | -
3OAR40: 3-oxoacyl-[acyl-carrier-protein] reductase (n-C4:0) | Acetoacetyl-ACP + H+ + NADPH <=> (3R)-3-Hydroxyacyl-[acyl-carrier protein] + NADP+ | cytosol | 1.1.1.100 | g.209242.CDS.1774 or g.209242.CDS.1814 or g.209242.CDS.511 or g.209242.CDS.30 | -
3HAD40: 3-hydroxyacyl-[acyl-carrier-protein] dehydratase (n-C4:0) | (3R)-3-Hydroxyacyl-[acyl-carrier protein] => But-2-enoyl-[acyl-carrier protein] + H2O | cytosol | 4.2.1.59 | g.209242.CDS.2302 | -
EAR40x: enoyl-[acyl-carrier-protein] reductase (NADH) (n-C4:0) | But-2-enoyl-[acyl-carrier protein] + H+ + NADH => Butyryl-ACP (n-C4:0ACP) + NAD+ | cytosol | 1.3.1.9 | g.209242.CDS.1916 | -
3OAS60: 3-oxoacyl-[acyl-carrier-protein] synthase (n-C6:0) | Butyryl-ACP (n-C4:0ACP) + H+ + Malonyl-[acyl-carrier protein] => 3-Oxohexanoyl-[acyl-carrier protein] + acyl carrier protein + CO2 | cytosol | 2.3.1.41 | g.209242.CDS.1543 and (g.209242.CDS.1792 or g.209242.CDS.1606) | -
3OAR60: 3-oxoacyl-[acyl-carrier-protein] reductase (n-C6:0) | 3-Oxohexanoyl-[acyl-carrier protein] + H+ + NADPH <=> (R)-3-Hydroxyhexanoyl-[acyl-carrier protein] + NADP+ | cytosol | 1.1.1.100 | g.209242.CDS.30 or g.209242.CDS.511 or g.209242.CDS.1774 or g.209242.CDS.1814 | -
3HAD60: 3-hydroxyacyl-[acyl-carrier-protein] dehydratase (n-C6:0) | (R)-3-Hydroxyhexanoyl-[acyl-carrier protein] => H2O + trans-Hex-2-enoyl-[acyl-carrier protein] | cytosol | 4.2.1.59 | g.209242.CDS.2302 | -
EAR60x: enoyl-[acyl-carrier-protein] reductase (NADH) (n-C6:0) | H+ + NADH + trans-Hex-2-enoyl-[acyl-carrier protein] => Hexanoyl-ACP (n-C6:0ACP) + NAD+ | cytosol | 1.3.1.9 | g.209242.CDS.1916 | -
3OAS80: 3-oxoacyl-[acyl-carrier-protein] synthase (n-C8:0) | H+ + Hexanoyl-ACP (n-C6:0ACP) + Malonyl-[acyl-carrier protein] => 3-Oxooctanoyl-[acyl-carrier protein] + acyl carrier protein + CO2 | cytosol | 2.3.1.41 | (g.209242.CDS.1606 or g.209242.CDS.1792) and g.209242.CDS.1543 | -
3OAR80: 3-oxoacyl-[acyl-carrier-protein] reductase (n-C8:0) | 3-Oxooctanoyl-[acyl-carrier protein] + H+ + NADPH <=> (R)-3-Hydroxyoctanoyl-[acyl-carrier protein] + NADP+ | cytosol | 1.1.1.100 | g.209242.CDS.30 or g.209242.CDS.1814 or g.209242.CDS.1774 or g.209242.CDS.511 | -
3HAD80: 3-hydroxyacyl-[acyl-carrier-protein] dehydratase (n-C8:0) | (R)-3-Hydroxyoctanoyl-[acyl-carrier protein] => H2O + trans-Oct-2-enoyl-[acyl-carrier protein] | cytosol | 4.2.1.59 | g.209242.CDS.2302 | -
EAR80x: enoyl-[acyl-carrier-protein] reductase (NADH) (n-C8:0) | H+ + NADH + trans-Oct-2-enoyl-[acyl-carrier protein] => NAD+ + Octanoyl-ACP (n-C8:0ACP) | cytosol | 1.3.1.9 | g.209242.CDS.1916 | -
3OAS100: 3-oxoacyl-[acyl-carrier-protein] synthase (n-C10:0) | H+ + Malonyl-[acyl-carrier protein] + Octanoyl-ACP (n-C8:0ACP) => 3-Oxodecanoyl-[acyl-carrier protein] + acyl carrier protein + CO2 | cytosol | 2.3.1.41 | (g.209242.CDS.1792 or g.209242.CDS.1606) and g.209242.CDS.1543 | -
3OAR100: 3-oxoacyl-[acyl-carrier-protein] reductase (n-C10:0) | 3-Oxodecanoyl-[acyl-carrier protein] + H+ + NADPH <=> (R)-3-Hydroxydecanoyl-[acyl-carrier protein] + NADP+ | cytosol | 1.1.1.100 | g.209242.CDS.30 or g.209242.CDS.1774 or g.209242.CDS.1814 or g.209242.CDS.511 | -
3HAD100: 3-hydroxyacyl-[acyl-carrier-protein] dehydratase (n-C10:0) | (R)-3-Hydroxydecanoyl-[acyl-carrier protein] => H2O + trans-Dec-2-enoyl-[acyl-carrier protein] | cytosol | 4.2.1.59 | g.209242.CDS.2302 | -
EAR100x: enoyl-[acyl-carrier-protein] reductase (NADH) (n-C10:0) | H+ + NADH + trans-Dec-2-enoyl-[acyl-carrier protein] => Decanoyl-ACP (n-C10:0ACP) + NAD+ | cytosol | 1.3.1.9 | g.209242.CDS.1916 | -
3OAS120: 3-oxoacyl-[acyl-carrier-protein] synthase (n-C12:0) | Decanoyl-ACP (n-C10:0ACP) + H+ + Malonyl-[acyl-carrier protein] => 3-Oxododecanoyl-[acyl-carrier protein] + acyl carrier protein + CO2 | cytosol | 2.3.1.41 | (g.209242.CDS.1606 or g.209242.CDS.1792) and g.209242.CDS.1543 | -
3OAR120: 3-oxoacyl-[acyl-carrier-protein] reductase (n-C12:0) | 3-Oxododecanoyl-[acyl-carrier protein] + H+ + NADPH <=> (R)-3-Hydroxydodecanoyl-[acyl-carrier protein] + NADP+ | cytosol | 1.1.1.100 | g.209242.CDS.511 or g.209242.CDS.1774 or g.209242.CDS.1814 or g.209242.CDS.30 | -
3HAD120: 3-hydroxyacyl-[acyl-carrier-protein] dehydratase (n-C12:0) | (R)-3-Hydroxydodecanoyl-[acyl-carrier protein] => H2O + trans-Dodec-2-enoyl-[acyl-carrier protein] | cytosol | 4.2.1.59 | g.209242.CDS.2302 | -
EAR120x: enoyl-[acyl-carrier-protein] reductase (NADH) (n-C12:0) | H+ + NADH + trans-Dodec-2-enoyl-[acyl-carrier protein] => Dodecanoyl-ACP (n-C12:0ACP) + NAD+ | cytosol | 1.3.1.9 | g.209242.CDS.1916 | -
3OAS140: 3-oxoacyl-[acyl-carrier-protein] synthase (n-C14:0) | Dodecanoyl-ACP (n-C12:0ACP) + H+ + Malonyl-[acyl-carrier protein] => 3-Oxotetradecanoyl-[acyl-carrier protein] + acyl carrier protein + CO2 | cytosol | 2.3.1.41 | g.209242.CDS.1543 and (g.209242.CDS.1606 or g.209242.CDS.1792) | -
3OAR140: 3-oxoacyl-[acyl-carrier-protein] reductase (n-C14:0) | 3-Oxotetradecanoyl-[acyl-carrier protein] + H+ + NADPH <=> (R)-3-Hydroxytetradecanoyl-[acyl-carrier protein] + NADP+ | cytosol | 1.1.1.100 | g.209242.CDS.30 or g.209242.CDS.1814 or g.209242.CDS.1774 or g.209242.CDS.511 | -
3HAD140: 3-hydroxyacyl-[acyl-carrier-protein] dehydratase (n-C14:0) | (R)-3-Hydroxytetradecanoyl-[acyl-carrier protein] => H2O + trans-Tetradec-2-enoyl-[acyl-carrier protein] | cytosol | 4.2.1.59 | g.209242.CDS.2302 | -
EAR140x: enoyl-[acyl-carrier-protein] reductase (NADH) (n-C14:0) | H+ + NADH + trans-Tetradec-2-enoyl-[acyl-carrier protein] => Myristoyl-ACP (n-C14:0ACP) + NAD+ | cytosol | 1.3.1.9 | g.209242.CDS.1916 | -
3OAS160: 3-oxoacyl-[acyl-carrier-protein] synthase (n-C16:0) | H+ + Malonyl-[acyl-carrier protein] + Myristoyl-ACP (n-C14:0ACP) => 3-Oxohexadecanoyl-[acyl-carrier protein] + acyl carrier protein + CO2 | cytosol | 2.3.1.41 | (g.209242.CDS.1606 or g.209242.CDS.1792) and g.209242.CDS.1543 | -
3OAR160: 3-oxoacyl-[acyl-carrier-protein] reductase (n-C16:0) | 3-Oxohexadecanoyl-[acyl-carrier protein] + H+ + NADPH <=> R-3-hydroxypalmitoyl-[acyl-carrier protein] + NADP+ | cytosol | 1.1.1.100 | g.209242.CDS.30 or g.209242.CDS.1814 or g.209242.CDS.1774 or g.209242.CDS.511 | -
3HAD160: 3-hydroxyacyl-[acyl-carrier-protein] dehydratase (n-C16:0) | R-3-hydroxypalmitoyl-[acyl-carrier protein] => H2O + trans-Hexadec-2-enoyl-[acyl-carrier protein] | cytosol | 4.2.1.59 | g.209242.CDS.2302 | -
EAR160x: enoyl-[acyl-carrier-protein] reductase (NADH) (n-C16:0) | H+ + NADH + trans-Hexadec-2-enoyl-[acyl-carrier protein] => NAD+ + Palmitoyl-ACP (n-C16:0ACP) | cytosol | 1.3.1.9 | g.209242.CDS.1916 | -
3OAS180: 3-oxoacyl-[acyl-carrier-protein] synthase (n-C18:0) | H+ + Malonyl-[acyl-carrier protein] + Palmitoyl-ACP (n-C16:0ACP) => 3-Oxooctadecanoyl-[acyl-carrier protein] + acyl carrier protein + CO2 | cytosol | 2.3.1.41 | g.209242.CDS.1543 and (g.209242.CDS.1792 or g.209242.CDS.1606) | -
3OAR180: 3-oxoacyl-[acyl-carrier-protein] reductase (n-C18:0) | 3-Oxooctadecanoyl-[acyl-carrier protein] + H+ + NADPH <=> (R)-3-Hydroxyoctadecanoyl-[acyl-carrier protein] + NADP+ | cytosol | 1.1.1.100 | g.209242.CDS.511 or g.209242.CDS.1774 or g.209242.CDS.1814 or g.209242.CDS.30 | -
3HAD180: 3-hydroxyacyl-[acyl-carrier-protein] dehydratase (n-C18:0) | (R)-3-Hydroxyoctadecanoyl-[acyl-carrier protein] => H2O + trans-octadec-2-enoyl-[acyl-carrier protein] | cytosol | 4.2.1.59 | g.209242.CDS.2302 | -
EAR180x: enoyl-[acyl-carrier-protein] reductase (NADH) (n-C18:0) | H+ + NADH + trans-octadec-2-enoyl-[acyl-carrier protein] => NAD+ + Octadecanoyl-ACP (n-C18:0ACP) | cytosol | 1.3.1.9 | g.209242.CDS.1916 | -

Genes: g.209242.CDS.2302, g.209242.CDS.30, g.209242.CDS.1774, g.209242.CDS.1814, g.209242.CDS.511, g.209242.CDS.1792, g.209242.CDS.1606, g.209242.CDS.1543, g.209242.CDS.1916, g.209242.CDS.1356, g.209242.CDS.1051, g.209242.CDS.1877, g.209242.CDS.1910, g.209242.CDS.2299